One subsystem of AGORA2 Escherichia coli 2770900, a genome-scale metabolic model of Escherichia coli 2770900, version 2.01: 6 reactions and 8 genes.

reaction | equation | compartment | EC | gene rule | PMID
4 hydroxybenzoate carboxy lyase phenol forming | 4-hydroxybenzoate + H+ ⇌ CO2 + Phenol | cytosol | - | EC2770900_RS22785 | -
4-Nitrophenyl phosphate phosphohydrolase | 4-nitrophenyl phosphate(2-) + H2O → H+ + phosphate + 4-Hydroxynitrobenzene, p-Nitrophenol | cytosol | 3.1.3.1, 3.1.3.2, 3.1.3.41 | (EC2770900_RS02210 or WP_000814412.1) or WP_000985541.1 | -
ATP:anthranilate N-adenylyltransferase | anthranilate + ATP ⇌ N-Adenylylanthranilate + Diphosphate | cytosol | - | EC2770900_RS00810 | -
4-aminobenzoate,NADPH:oxygen oxidoreductase (1-hydroxylating, decarboxylating) | 4-Aminobenzoate + 2 H+ + NADPH + O2 → 4-Aminophenol + CO2 + H2O + NADP+ | cytosol | - | EC2770900_RS24110 or WP_001175460.1 | -
4-aminobenzoate,NADH:oxygen oxidoreductase (1-hydroxylating, decarboxylating) | 4-Aminobenzoate + 2 H+ + NADH + O2 → 4-Aminophenol + CO2 + H2O + NAD+ | cytosol | - | EC2770900_RS24110 or WP_001175460.1 | -
Acylamide aminohydrolase | Benzamide + H2O → benzoate + Ammonium | cytosol | 3.5.1.4 | EC2770900_RS01305 | -

Genes: EC2770900_RS22785, EC2770900_RS02210, WP_000814412.1, WP_000985541.1, EC2770900_RS00810, EC2770900_RS24110, WP_001175460.1, EC2770900_RS01305

Subsystem: Aminobenzoate degradation